Organism: Delftia acidovorans SPH-1
Category: Metabolite Pathway / Metabolic
Propagated by homology from SMP0000942

Description
The sulfur metabolism pathway starts in three possible ways. The first is the uptake of sulfate through an active transport reaction via a sulfate transport system containing an ATP-binding protein which hydrolyses ATP. Sulfate is converted by the sulfate adenylyltransferase enzymatic complex to adenosine phosphosulfate through the addition of adenine from a molecule of ATP, along with one phosphate group. Adenosine phosphosulfate is further converted to phoaphoadenosine phosphosulfate through an ATP hydrolysis and dehydrogenation reaction by the adenylyl-sulfate kinase. Phoaphoadenosine phosphosulfate is finally dehydrogenated and converted to sulfite by phosphoadenosine phosphosulfate reductase. This reaction requires magnesium, and adenosine 3',5'-diphosphate is the bi-product. A thioredoxin is also oxidized. Sulfite can also be produced from the dehydrogenation of cyanide along with the conversion of thiosulfate to thiocyanate by the thiosulfate sulfurtransferase enzymatic complex. Sulfite next undergoes a series of reactions that lead to the production of pyruvic acid, which is a precursor for pathways such as gluconeogenesis. The first reaction in this series is the conversion of sulfite to hydrogen sulfide through hygrogenation and the deoxygenation of sulfite to form a water molecule. The reaction is catalyzed by the sulfite reductase [NADPH] flavoprotein alpha and beta components. Siroheme, 4Fe-4S, flavin mononucleotide, and FAD function as cofactors or prosthetic groups. Hydrogen sulfide next undergoes dehydrogenation in a reversible reaction to form L-Cysteine and acetic acid, via the cysteine synthase complex and the coenzyme pyridoxal 5'-phosphate. L-Cysteine is dehydrogenated and converted to 2-aminoacrylic acid (a bronsted acid) and hydrogen sulfide(which may be reused) by a larger enzymatic complex composed of cysteine synthase A/B, protein malY, cystathionine-β-lyase, and tryptophanase, along with the coenzyme pyridoxal 5'-phosphate. 2-aminoacrylic acid isomerizes to 2-iminopropanoate, which along with a water molecule and a hydrogen ion is lastly converted to pyruvic acid and ammonium in a spontaneous fashion. The second possible initial starting point for sulfur metabolism is the import of taurine(an alternate sulfur source) into the cytoplasm via the taurine ABC transporter complex. Taurine, oxoglutaric acid, and oxygen are converted to sulfite by the alpha-ketoglutarate-dependent taurine dioxygenase. Carbon dioxide, succinic acid, and aminoacetaldehyde are bi-products of this reaction. Sulfite next enters pyruvic acid synthesis as already described. The third variant of sulfur metabolism starts with the import of an alkyl sulfate, in this case 1-butanesulfonate, into the cytoplasm via an aliphatic sulfonate ABC transporter complex which hydrolyses ATP. 1-butanesulfonate is dehydrogenated and along with oxygen is converted to sulfite and betaine aldehyde by the FMNH2-dependent alkanesulfonate monooxygenase enzyme. Water and flavin mononucleotide(which is used in a subsequent reaction as a prosthetic group) are also produced. Sulfite is next converted to pyruvic acid by the process already described.

Pathway: Sulfur Metabolism (Ethanesulfonate) (SMP0420595)